MegaModel for ASV00410;seqs=51580;samples=142 from 2 members (ModelSEED/MicrobiomeNotebooks): Reactions with no subsystem
Organism: an organism or community that the file does not name
10 reactions and 9 genes.

1. 4-carboxymuconolactone decarboxylase, EC 4.1.1.44
   2-Carboxy-2,5-dihydro-5-oxofuran-2-acetate + H+ -> 5-Oxo-4,5-dihydrofuran-2-acetate + CO2  (cytosol)
   Genes: g.24438.CDS.672
   MetaNetX MNXR228

2. pyruvate oxidase, EC 1.2.3.3
   H+ + O2 + phosphate + Pyruvate -> Acetyl phosphate + CO2 + Hydrogen peroxide  (cytosol)
   Genes: g.24438.CDS.1255 or g.24438.CDS.316
   MetaNetX MNXR4372

3. Stearoyl-glycerol-3-phosphate O-acyltransferase
   Glycerol 3-phosphate + Stearoyl-CoA (n-C18:0CoA) -> 1-octadecanoyl-sn-glycerol 3-phosphate + CoA  (cytosol)
   Genes: g.24438.CDS.1802 and g.24438.CDS.601
   MetaNetX MNXR92341

4. thymidine kinase GTPThymidine, EC 2.7.1.21
   GTP + Thymidine -> dTMP + GDP + H+  (cytosol)

5. ATP:(R)-Glycerate 3-Phosphotransferase Ec:2.7.1.31
   ATP + D-glycerate -> 3-Phospho-D-glycerate + ADP + H+  (cytosol)
   Genes: g.24438.CDS.1048
   MetaNetX MNXR2756

6. Formamidopyrimidine Nucleoside Triphosphate 7, 8-8, 9-Dihydrolase, EC 3.5.4.16
   Formamidopyrimidine nucleoside triphosphate + H2O -> 2,5-Diaminopyrimidine nucleoside triphosphate + Formate + H+  (cytosol)
   Genes: g.24438.CDS.2052
   MetaNetX MNXR85297

7. biomass176
   0.0079397 10-Formyltetrahydrofolate + 0.0079397 2-Demethylmenaquinone 8 + 0.0079397 5-Methyltetrahydrofolate + 0.0079397 acyl carrier protein + 0.0018061 Peptidoglycan polymer (n subunits) + 0.0079397 Adenosylcobalamin + 0.0018061 Anteisoheptadecanoyllipoteichoic acid (n=24), linked, unsubstituted + 0.0018061 Anteisoheptadecanoyllipoteichoic acid (n=24), linked, N-acetyl-D-glucosamine + 0.0018061 Anteisoheptadecanoyllipoteichoic acid (n=24), linked, D-alanine substituted + 0.0018061 Anteisoheptadecanoyllipoteichoic acid (n=24), linked, glucose substituted + 0.26756 L-alanine + 0.0079397 S-Adenosyl-L-methionine + 0.1934 L-arginine + 0.14833 L-asparagine + 0.14833 L-aspartate + 41.2914 ATP + 0.0079397 calcium(2+) + 0.0079397 Chloride + 0.0085871 cardiolipin (tetraoctadecanoyl, n-C18:0) + 0.0085871 cardiolipin (14-methyl-hexadecanoyl, anteiso-C17) + 0.0085871 cardiolipin (15-methyl-hexadecanoyl, iso-C17) + 0.0079397 CoA + 0.0079397 Co2+ + 0.026124 CTP + 0.0079397 Cu2+ + 0.056954 L-cysteine + 0.014838 dATP + 0.012036 dCTP + 0.012036 dGTP + DNA replication + 0.014838 dTTP + 0.0079397 FAD + 0.0079397 Fe2+ + 0.0079397 Fe3+ + 0.26101 L-glutamine + 0.26101 L-glutamate + 0.40933 Glycine + 0.0018061 glycerol teichoic acid (n=45), linked, unsubstituted + 0.0018061 glycerol teichoic acid (n=45), linked, D-ala substituted + 0.0018061 glycerol teichoic acid (n=45), linked, glucose substituted + 0.0079397 Reduced glutathione + 0.042403 GTP + 41.257 H+ + 0.081948 L-histidine + 0.0018061 Isoheptadecanoyllipoteichoic acid (n=24), linked, unsubstituted + 0.0018061 Isoheptadecanoyllipoteichoic acid (n=24), linked, N-acetyl-D-glucosamine + 0.0018061 Isoheptadecanoyllipoteichoic acid (n=24), linked, D-alanine substituted + 0.0018061 Isoheptadecanoyllipoteichoic acid (n=24), linked, glucose substituted + 0.27043 L-isoleucine + 0.0079397 potassium + 0.34746 L-leucine + 0.3237 L-lysine + 0.1135 L-methionine + 0.0079397 magnesium + 0.0079397 Mn2+ + 0.0079397 Menaquinone 8 + 0.0079397 NAD+ + 0.0079397 NADP+ + 0.0085871 phosphatidylethanolamine (dioctadecanoyl, n-C18:0) + 0.0085871 Phosphatidylethanolamine (14-methyl-hexadecanoyl, anteiso-C17) + 0.0085871 Phosphatidylethanolamine (15-methyl-hexadecanoyl, iso-C17) + 0.0085871 Phosphatidylglycerol (dioctadecanoyl, n-C18:0) + 0.0085871 Phosphatidylglycerol (14-methyl-hexadecanoyl, anteiso-C17) + 0.0085871 Phosphatidylglycerol (15-methyl-hexadecanoyl, iso-C17) + 0.17619 L-phenylalanine + 0.0079397 Protoheme + 0.16103 L-proline + Protein biosynthesis + 0.0079397 Putrescine + 0.0079397 Pyridoxal 5-phosphate + 0.0079397 Ubiquinone-8 + 0.0079397 Riboflavin + RNA transcription + 0.21675 L-serine + 0.0079397 Siroheme + 0.0079397 sulfate + 0.0079397 Spermidine + 0.0018061 Stearoyllipoteichoic acid (n=24), linked, unsubstituted + 0.0018061 Stearoyllipoteichoic acid (n=24), linked, N-acetyl-D-glucosamine + 0.0018061 Stearoyllipoteichoic acid (n=24), linked, D-alanine substituted + 0.0018061 Stearoyllipoteichoic acid (n=24), linked, glucose substituted + 0.0018061 minor teichoic acid (acetylgalactosamine glucose phosphate, n=30) + 0.0079397 5,6,7,8-Tetrahydrofolate + 0.0079397 Thiamine diphosphate + 0.18684 L-threonine + 0.054496 L-tryptophan + 0.11104 L-tyrosine + 0.0018061 Undecaprenyl diphosphate + 0.001806 UDP-D-glucuronate + 0.028225 UTP + 0.30772 L-valine + 0.0079397 Zinc -> 0.0072242 Peptidoglycan polymer (n-1 subunits) + 41.257 ADP + 0.0079397 apoprotein + Produced biomass + 0.0079397 Cobinamide + 0.0079397 5,6-Dimethylbenzimidazole + 45.354 H2O + 41.2491 phosphate + 0.1849 Diphosphate  (cytosol)

8. biomass179
   0.0079397 10-Formyltetrahydrofolate + 0.0079397 2-Demethylmenaquinone 8 + 0.0079397 5-Methyltetrahydrofolate + 0.0079397 acyl carrier protein + 0.0018061 Peptidoglycan polymer (n subunits) + 0.0079397 Adenosylcobalamin + 0.0018061 Anteisoheptadecanoyllipoteichoic acid (n=24), linked, unsubstituted + 0.0018061 Anteisoheptadecanoyllipoteichoic acid (n=24), linked, N-acetyl-D-glucosamine + 0.0018061 Anteisoheptadecanoyllipoteichoic acid (n=24), linked, D-alanine substituted + 0.0018061 Anteisoheptadecanoyllipoteichoic acid (n=24), linked, glucose substituted + 0.26756 L-alanine + 0.0079397 S-Adenosyl-L-methionine + 0.1934 L-arginine + 0.14833 L-asparagine + 0.14833 L-aspartate + 41.2914 ATP + 0.0079397 calcium(2+) + 0.0079397 Chloride + 0.0085871 cardiolipin (tetraoctadecanoyl, n-C18:0) + 0.0085871 cardiolipin (14-methyl-hexadecanoyl, anteiso-C17) + 0.0085871 cardiolipin (15-methyl-hexadecanoyl, iso-C17) + 0.0079397 CoA + 0.0079397 Co2+ + 0.026124 CTP + 0.0079397 Cu2+ + 0.056954 L-cysteine + 0.014742 dATP + 0.012133 dCTP + 0.012133 dGTP + DNA replication + 0.014742 dTTP + 0.0079397 FAD + 0.0079397 Fe2+ + 0.0079397 Fe3+ + 0.26101 L-glutamine + 0.26101 L-glutamate + 0.40933 Glycine + 0.0018061 glycerol teichoic acid (n=45), linked, unsubstituted + 0.0018061 glycerol teichoic acid (n=45), linked, D-ala substituted + 0.0018061 glycerol teichoic acid (n=45), linked, glucose substituted + 0.0079397 Reduced glutathione + 0.042403 GTP + 41.257 H+ + 0.081948 L-histidine + 0.0018061 Isoheptadecanoyllipoteichoic acid (n=24), linked, unsubstituted + 0.0018061 Isoheptadecanoyllipoteichoic acid (n=24), linked, N-acetyl-D-glucosamine + 0.0018061 Isoheptadecanoyllipoteichoic acid (n=24), linked, D-alanine substituted + 0.0018061 Isoheptadecanoyllipoteichoic acid (n=24), linked, glucose substituted + 0.27043 L-isoleucine + 0.0079397 potassium + 0.34746 L-leucine + 0.3237 L-lysine + 0.1135 L-methionine + 0.0079397 magnesium + 0.0079397 Mn2+ + 0.0079397 Menaquinone 8 + 0.0079397 NAD+ + 0.0079397 NADP+ + 0.0085871 phosphatidylethanolamine (dioctadecanoyl, n-C18:0) + 0.0085871 Phosphatidylethanolamine (14-methyl-hexadecanoyl, anteiso-C17) + 0.0085871 Phosphatidylethanolamine (15-methyl-hexadecanoyl, iso-C17) + 0.0085871 Phosphatidylglycerol (dioctadecanoyl, n-C18:0) + 0.0085871 Phosphatidylglycerol (14-methyl-hexadecanoyl, anteiso-C17) + 0.0085871 Phosphatidylglycerol (15-methyl-hexadecanoyl, iso-C17) + 0.17619 L-phenylalanine + 0.0079397 Protoheme + 0.16103 L-proline + Protein biosynthesis + 0.0079397 Putrescine + 0.0079397 Pyridoxal 5-phosphate + 0.0079397 Ubiquinone-8 + 0.0079397 Riboflavin + RNA transcription + 0.21675 L-serine + 0.0079397 Siroheme + 0.0079397 sulfate + 0.0079397 Spermidine + 0.0018061 Stearoyllipoteichoic acid (n=24), linked, unsubstituted + 0.0018061 Stearoyllipoteichoic acid (n=24), linked, N-acetyl-D-glucosamine + 0.0018061 Stearoyllipoteichoic acid (n=24), linked, D-alanine substituted + 0.0018061 Stearoyllipoteichoic acid (n=24), linked, glucose substituted + 0.0018061 minor teichoic acid (acetylgalactosamine glucose phosphate, n=30) + 0.0079397 5,6,7,8-Tetrahydrofolate + 0.0079397 Thiamine diphosphate + 0.18684 L-threonine + 0.054496 L-tryptophan + 0.11104 L-tyrosine + 0.0018061 Undecaprenyl diphosphate + 0.028225 UTP + 0.30772 L-valine + 0.0079397 Zinc -> 0.0072242 Peptidoglycan polymer (n-1 subunits) + 41.257 ADP + 0.0079397 apoprotein + Produced biomass + 0.0079397 Cobinamide + 0.0079397 5,6-Dimethylbenzimidazole + 45.354 H2O + 41.2491 phosphate + 0.1849 Diphosphate  (cytosol)

9. O-Acetyl-L-homoserine acetate-lyase, EC 2.5.1.49
   Reduced thioredoxin + thiosulfate(2-) + O-Acetyl-L-homoserine <-> Sulfite + Oxidized thioredoxin + Acetate + H+ + L-homocysteine  (cytosol)
   Genes: 1127131.3.peg.1211
   MetaNetX MNXR93985

10. Peptide-methionine thioredoxin-disulfide S-oxidoreductase
   Peptide-L-methionine + H2O + Oxidized thioredoxin <-> Peptide-L-methionine (R)-S-oxide + Reduced thioredoxin  (cytosol)
   Genes: g.24438.CDS.1785
   MetaNetX MNXR85179